dTDP-4-O-demethyl-beta-L-noviose biosynthesis in an organism or community that the file does not name
Subsystem of Fischerella-sp-NIES-3754 (paromita98/RECONSTRUCTION-OF-GENOME-SCALE-METABOLIC-MODEL), a genome-scale metabolic model of an organism or community that the file does not name. It holds 3 reactions and 2 genes.

1. dTTP:alpha-D-glucose-1-phosphate thymidylyltransferase (rxn01675_c0), EC 2.7.7.24
   Glucose-1-phosphate + TTP <=> PPi + dTDPglucose  (cytosol)
   Genes: NZ_AP017305_1_1223076_1222219

2. dTDPglucose 4,6-hydro-lyase (rxn01997_c0), EC 4.2.1.46
   dTDPglucose => H2O + dTDP-4-oxo-6-deoxy-D-glucose  (cytosol)
   Genes: NZ_AP017305_1_3306461_3307489

3. dTDP-4-dehydro-6-deoxy-D-glucose 3,5-epimerase (rxn02000_c0), EC 5.1.3.13
   dTDP-4-oxo-6-deoxy-D-glucose <=> dTDP-4-oxo-L-rhamnose  (cytosol)

Genes: NZ_AP017305_1_1223076_1222219, NZ_AP017305_1_3306461_3307489